One subsystem of Model Exported from COBRA Toolbox (emilpaulitz/PCM), a genome-scale metabolic model of an organism or community that the file does not name: 9 reactions and 5 genes.

1. Acetate:CoA ligase (AMP-forming), EC 6.2.1.1
   Adenosine 5-triphosphate + Coenzyme A + Acetate => Diphosphate, Pyrophosphate + Adenosine 5-monophosphate + [FA0705] CoA 2:0 [Acetyl coenzyme A]  (chloroplast)
   Rhea 23176, 23177; KEGG R00235; MetaNetX MNXR190571

2. acetyl-CoA:oxaloacetate C-acetyltransferase (thioester-hydrolysing), EC 2.3.3.1, 2.3.3.3, 2.3.3.5, 2.3.3.16
   H2O, water + [FA0705] CoA 2:0 [Acetyl coenzyme A] + Oxaloacetate => Coenzyme A + H+, proton + Citrate  (chloroplast)
   Rhea 16845, 16846; KEGG R00351; MetaNetX MNXR190844

3. L-glutamate:ferredoxin oxidoreductase (transaminating), EC 1.4.7.1
   alpha-Ketoglutarate, 2-Oxoglutarate + Glutamine + 2 H+, proton + 2 Reduced ferredoxin => 2 Glutamate + 2 Oxidized ferredoxin  (chloroplast)
   Genes: ATBla_1_2G40390 or ATBla_1_5G13020 or ATBla_1_5G52220
   KEGG R00021; MetaNetX MNXR100245

4. citrate hydro-lyase (cis-aconitate-forming), EC 4.2.1.3
   Citrate <=> H2O, water + cis-Aconitate  (chloroplast)
   Genes: ATBla_1_2G13710
   Rhea 10228, 10229; KEGG R01325; MetaNetX MNXR154367

5. isocitrate hydro-lyase (cis-aconitate-forming), EC 4.2.1.3
   Isocitrate <=> H2O, water + cis-Aconitate  (chloroplast)
   Genes: ATBla_1_2G13710
   KEGG R01900; MetaNetX MNXR191427

6. 10-formyltetrahydrofolate amidohydrolase, EC 3.5.1.10
   H2O, water + 10-Formyltetrahydrofolate => Formate + H+, proton + 5,6,7,8-Tetrahydrofolate  (chloroplast)
   Rhea 19833, 19834; KEGG R00944; MetaNetX MNXR191095
   Note: Evidence and GPR from Uniprot or BRENDA

7. D-glycerate:NAD+ 2-oxidoreductase, EC 1.1.1.26, 1.1.1.29, 1.1.1.81
   Nicotinamide adenine dinucleotide - reduced + Hydroxypyruvate => Nicotinamide adenine dinucleotide + Glycerate  (chloroplast)
   Rhea 17905, 17906; KEGG R01388; MetaNetX MNXR100325
   Note: Imported from aragem model, gpr from Uniprot

8. hydrogen-peroxide:hydrogen-peroxide oxidoreductase, EC 1.11.1.21, 1.11.1.6
   2 Hydrogen peroxide => 2 H2O, water + O2, oxygen  (chloroplast)
   Rhea 20309, 20310; KEGG R00009; MetaNetX MNXR96455
   Note: Imported from aragem model, gpr from Uniprot

9. D-glycerate:NADP+ 2-oxidoreductase, EC 1.1.1.79, 1.1.1.81
   Nicotinamide adenine dinucleotide phosphate - reduced + Hydroxypyruvate => Nicotinamide adenine dinucleotide phosphate + Glycerate  (chloroplast)
   Genes: At1g17650
   Rhea 18657, 18658; KEGG R01392; MetaNetX MNXR100336
   Note: Imported from aragem model, gpr from Uniprot

Subsystem: Glyoxylate and dicarboxylate metabolism